One subsystem of Model Exported from COBRA Toolbox (emilpaulitz/PCM), a genome-scale metabolic model of an organism or community that the file does not name: 5 reactions and 3 genes.

1. R11228, EC 1.14.15.17
   H2O, water + Epoxypheophorbide a ⇌ Red chlorophyll catabolite  (chloroplast)
   Genes: none (spontaneous)

2. primary fluorescent chlorophyll catabolite:ferredoxin oxidoreductase, EC 1.3.7.12
   2 Oxidized ferredoxin + Primary fluorescent chlorophyll catabolite ⇌ 2 H+, proton + 2 Reduced ferredoxin + Red chlorophyll catabolite  (chloroplast)
   Genes: At4g37000

3. pheophorbide-a,ferredoxin:oxygen oxidoreductase (biladiene-forming), EC 1.14.15.17
   O2, oxygen + 2 H+, proton + 2 Reduced ferredoxin + Pheophorbide a → 2 Oxidized ferredoxin + Red chlorophyll catabolite  (chloroplast)
   Genes: At3g44880
   Note: Imported from aragem model, gpr from Uniprot

4. chlorophyllide magnesium-lyase (pheophorbide-forming), EC 4.99.1.10
   4 H+, proton + Chlorophyllide a ⇌ Magnesium_cation + Pheophorbide a  (chloroplast)
   Genes: At4g11910

5. Transport of primary fluorescent chlorophyll catabolite to rest of the cell
   Primary fluorescent chlorophyll catabolite [chloroplast] → Primary fluorescent chlorophyll catabolite [cytosol]

Genes: At3g44880, At4g11910, At4g37000

Subsystem: chlorophyll degradation